One subsystem of SRR9206125.asm1 (Gibbons-Lab/2021_microbiome_course_data), a genome-scale metabolic model of an organism or community that the file does not name: 23 reactions and 26 genes.
The model file names no subsystems; reactions are grouped by the subsystem or pathway that their identifiers have in BiGG, VMH, KEGG or MetaCyc, so a group may be only a fragment of its pathway.

- ATP [cytosol] + Calcium [extracellular space] + H2O [cytosol] → ADP [cytosol] + Calcium [cytosol] + H+ [cytosol] + Phosphate [cytosol]. Calcium transport via ABC system (EC 3.6.3.8), encoded by k141_0_9. Rhea 18105, 18106; MetaNetX MNXR96434.
- 2 H+ [cytosol] + 0.5 O2 [cytosol] + Ubiquinol-8 [cytosol] → H2O [cytosol] + 2 H+ [extracellular space] + Ubiquinone-8 [cytosol]. Cytochrome oxidase bd (ubiquinol-8: 2 protons), encoded by k141_0_78 or k141_36_70. MetaNetX MNXR97031.
- 2 H+ [cytosol] + 0.5 O2 [cytosol] + Ubiquinol-8 [cytosol] → H2O [cytosol] + 2 H+ [periplasm] + Ubiquinone-8 [cytosol]. Cytochrome oxidase bd (ubiquinol-8: 2 protons) (periplasm), encoded by k141_0_78 or (k141_0_77 and k141_0_78). MetaNetX MNXR97031.
- Glycerol 3-phosphate + Ubiquinone-8 → Dihydroxyacetone phosphate + Ubiquinol-8 in the cytosol. Glycerol-3-phosphate dehydrogenase (ubiquinone-8), encoded by k141_37_10. Rhea 28751, 28752; MetaNetX MNXR99880.
- Hydrogen [cytosol] + 2 H+ [cytosol] + Ubiquinone-8 [cytosol] → 2 H+ [periplasm] + Ubiquinol-8 [cytosol]. Hydrogenase (ubiquinone-8: 2 protons) (periplasm), encoded by k141_43_28. Rhea 29059, 29060; MetaNetX MNXR100753.
- L-Lactate + Ubiquinone-8 → Pyruvate + Ubiquinol-8 in the cytosol. L-Lactate dehydrogenase (ubiquinone) (EC 1.1.2.3), encoded by k141_19_24 and k141_19_25. MetaNetX MNXR101273.
- 4 H+ [cytosol] + NADH [cytosol] + Ubiquinone-8 [cytosol] → 3 H+ [periplasm] + NAD+ [cytosol] + Ubiquinol-8 [cytosol]. NADH dehydrogenase (ubiquinone-8 & 3 protons) (periplasm) (EC 1.6.5.3), encoded by (k141_43_27 and k141_43_28 and k141_43_30 and k141_43_33 and k141_43_34 and k141_43_36) or (k141_43_27 and k141_43_28 and k141_43_29 and k141_43_30 and k141_43_32 and k141_43_33 and k141_43_34) or (k141_43_27 and k141_43_28 and k141_43_29 and k141_43_30 and k141_43_32 and k141_43_33 and k141_43_34 and k141_43_36). MetaNetX MNXR101864.
- 2-Demethylmenaquinone 8 [cytosol] + 4 H+ [cytosol] + NADH [cytosol] → 2-Demethylmenaquinol 8 [cytosol] + 3 H+ [periplasm] + NAD+ [cytosol]. NADH dehydrogenase (demethylmenaquinone-8 & 3 protons) (periplasm) (EC 1.6.5.3), encoded by (k141_43_27 and k141_43_28 and k141_43_29 and k141_43_30 and k141_43_32 and k141_43_33 and k141_43_34) or (k141_43_27 and k141_43_28 and k141_43_29 and k141_43_30 and k141_43_32 and k141_43_33 and k141_43_34 and k141_43_36). MetaNetX MNXR101866.
- H+ + NADH + Ubiquinone-8 → NAD+ + Ubiquinol-8 in the cytosol. NADH dehydrogenase (ubiquinone-8 ), encoded by k141_43_36 or (k141_43_28 and k141_43_29 and k141_43_30 and k141_43_32 and k141_43_33 and k141_43_34 and k141_43_35). Rhea 29107, 29108; MetaNetX MNXR101872.
- 2-Demethylmenaquinone 8 + H+ + NADH → 2-Demethylmenaquinol 8 + NAD+ in the cytosol. NADH dehydrogenase (demethylmenaquinone-8 & 0 protons), encoded by (k141_43_27 and k141_43_28 and k141_43_29 and k141_43_30 and k141_43_34) or (k141_43_28 and k141_43_29 and k141_43_30 and k141_43_32 and k141_43_33 and k141_43_34 and k141_43_35). Rhea 30507, 30508; MetaNetX MNXR101876.
- NAD+ + NADPH → NADH + NADP+ in the cytosol. NAD transhydrogenase (EC 1.6.1.1, 1.6.1.2, 1.6.1.3), encoded by k141_70_228. Rhea 11692, 11693; KEGG R00112; MetaNetX MNXR101898.
- 2 O2 + Ubiquinol-8 → 2 H+ + 2 Superoxide anion + Ubiquinone-8 in the cytosol. Quinol monooxygenase (Ubiquinol-8), no gene assigned. Rhea 29175, 29176; MetaNetX MNXR103392.
- FADH2 + Ubiquinone-8 → FAD + Ubiquinol-8 in the cytosol. Succinate dehyrdogenase, encoded by k141_14_113. MetaNetX MNXR104630.
- Ubiquinone-8 + Succinate → Fumarate + Ubiquinol-8 in the cytosol. Succinate dehydrogenase (irreversible), encoded by k141_16_53 or (k141_0_117 and k141_16_53). Rhea 29187, 29188; MetaNetX MNXR99641.
- 2 H+ [periplasm] + NADH [cytosol] + NADP+ [cytosol] → 2 H+ [cytosol] + NAD+ [cytosol] + NADPH [cytosol]. NAD(P) transhydrogenase (periplasm) (EC 1.6.1.1), encoded by k141_70_228. MetaNetX MNXR104805.
- H+ + NADPH + Oxidized thioredoxin → NADP+ + Reduced thioredoxin in the cytosol. Thioredoxin reductase (NADPH) (EC 1.6.4.5, 1.8.1.9), encoded by k141_14_71 or k141_47_120 or k141_47_318 or k141_70_36 or (k141_47_318 and k141_70_36). KEGG R02016; MetaNetX MNXR104766.
- 2 H+ [cytosol] + Menaquinol 8 [cytosol] + 0.5 O2 [cytosol] → H2O [cytosol] + 2 H+ [periplasm] + Menaquinone 8 [cytosol]. Cytochrome oxidase bd (menaquinol-8: 2 protons) (periplasm), encoded by (k141_0_77 and k141_0_78) or (k141_0_77 and k141_0_78 and k141_6_11). MetaNetX MNXR97032.
- Glycerol 3-phosphate + Menaquinone 8 → Dihydroxyacetone phosphate + Menaquinol 8 in the cytosol. Glycerol-3-phosphate dehydrogenase (menaquinone-8), encoded by k141_37_10. Rhea 29223, 29224; MetaNetX MNXR99881.
- Menaquinol 8 [cytosol] + Trithionate [periplasm] → 4 H+ [cytosol] + Menaquinone 8 [cytosol] + Sulfite [periplasm] + Thiosulfate [periplasm]. Trithionate Reductase, no gene assigned. MetaNetX MNXR104973.
- L-Lactate + Menaquinone 8 → Menaquinol 8 + Pyruvate in the cytosol. L-Lactate dehydrogenase (menaquinone) (EC 1.1.2.3), encoded by k141_19_24 and k141_19_25. MetaNetX MNXR101275.
- H+ + Menaquinone 8 + NADH → Menaquinol 8 + NAD+ in the cytosol. NADH dehydrogenase (menaquinone-8 & 0 protons), encoded by (k141_43_27 and k141_43_28 and k141_43_29 and k141_43_30 and k141_43_34) or (k141_43_28 and k141_43_29 and k141_43_30 and k141_43_32 and k141_43_33 and k141_43_34 and k141_43_35). Rhea 29243, 29244; MetaNetX MNXR101863.
- 4 H+ [cytosol] + Menaquinone 8 [cytosol] + NADH [cytosol] → 3 H+ [periplasm] + Menaquinol 8 [cytosol] + NAD+ [cytosol]. NADH dehydrogenase (menaquinone-8 & 3 protons) (periplasm) (EC 1.6.5.3), encoded by (k141_43_27 and k141_43_28 and k141_43_29 and k141_43_30 and k141_43_32 and k141_43_33 and k141_43_34) or (k141_43_27 and k141_43_28 and k141_43_29 and k141_43_30 and k141_43_32 and k141_43_33 and k141_43_34 and k141_43_36). MetaNetX MNXR101865.
- H+ + Menaquinone 8 + NADPH → Menaquinol 8 + NADP+ in the cytosol. NADPH Quinone Reductase (Menaquinone-8), encoded by k141_43_44. Rhea 29115, 29116; MetaNetX MNXR101892.

Subsystem: Oxidative Phosphorylation